Pathway: Ribosome - Microbulbifer sp. SH-1
KEGG pathway micl03010
Organism: Microbulbifer sp. SH-1 (Prokaryotes > Bacteria > other Gammaproteobacteria > Microbulbifer)
The steps and any description are KEGG's general ones. This genome's genes are matched to them by orthology.
Only part of this genome's gene assignments is listed here.
Class: Genetic Information Processing > Translation

## Genes
- rplA (GNX18_17930): large subunit ribosomal protein L1 [K02863]
- rplJ (GNX18_17935): large subunit ribosomal protein L10 [K02864]
- rplK (GNX18_17925): large subunit ribosomal protein L11 [K02867]
- rplN (GNX18_18035): large subunit ribosomal protein L14 [K02874]
- rplO (GNX18_18080): large subunit ribosomal protein L15 [K02876]
- rplP (GNX18_18020): large subunit ribosomal protein L16 [K02878]
- rplQ (GNX18_18115): large subunit ribosomal protein L17 [K02879]
- rplR (GNX18_18065): large subunit ribosomal protein L18 [K02881]
- rplB (GNX18_18000): large subunit ribosomal protein L2 [K02886]
- rplT (GNX18_03620): large subunit ribosomal protein L20 [K02887]
- rplU (GNX18_18190): large subunit ribosomal protein L21 [K02888]
- rplV (GNX18_18010): large subunit ribosomal protein L22 [K02890]
- rplW (GNX18_17995): large subunit ribosomal protein L23 [K02892]
- rplX (GNX18_18040): large subunit ribosomal protein L24 [K02895]
- rpmA (GNX18_18195): large subunit ribosomal protein L27 [K02899]
- rpmB (GNX18_14365): large subunit ribosomal protein L28 [K02902]
- rpmC (GNX18_18025): large subunit ribosomal protein L29 [K02904]
- rplC (GNX18_17985): large subunit ribosomal protein L3 [K02906]
- rpmD (GNX18_18075): large subunit ribosomal protein L30 [K02907]
- rpmE (GNX18_14500): large subunit ribosomal protein L31 [K02909]
- rpmF (GNX18_04640): large subunit ribosomal protein L32 [K02911]
- rpmG (GNX18_14370): large subunit ribosomal protein L33 [K02913]
- rpmH (GNX18_13805): large subunit ribosomal protein L34 [K02914]
- rpmI (GNX18_03615): large subunit ribosomal protein L35 [K02916]
- rpmJ (GNX18_18090): large subunit ribosomal protein L36 [K02919]
- rplE (GNX18_18045): large subunit ribosomal protein L5 [K02931]
- rplL (GNX18_17940): large subunit ribosomal protein L7/L12 [K02935]
- rplI (GNX18_12095): large subunit ribosomal protein L9 [K02939]
- rpsA (GNX18_03535): small subunit ribosomal protein S1 [K02945]
- rpsK (GNX18_18100): small subunit ribosomal protein S11 [K02948]
- rpsL (GNX18_17955): small subunit ribosomal protein S12 [K02950]
- rpsM (GNX18_18095): small subunit ribosomal protein S13 [K02952]
- rpsN (GNX18_18050): small subunit ribosomal protein S14 [K02954]
- rpsO (GNX18_09470): small subunit ribosomal protein S15 [K02956]
- rpsP (GNX18_02390): small subunit ribosomal protein S16 [K02959]
- rpsQ (GNX18_18030): small subunit ribosomal protein S17 [K02961]
- rpsR (GNX18_12105): small subunit ribosomal protein S18 [K02963]
- rpsS (GNX18_18005): small subunit ribosomal protein S19 [K02965]
- rpsB (GNX18_02300): small subunit ribosomal protein S2 [K02967]
- rpsU (GNX18_11665): small subunit ribosomal protein S21 [K02970]
- rpsC (GNX18_18015): small subunit ribosomal protein S3 [K02982]
- rpsD (GNX18_18105): small subunit ribosomal protein S4 [K02986]
- rpsE (GNX18_18070): small subunit ribosomal protein S5 [K02988]
- rpsF (GNX18_12110): small subunit ribosomal protein S6 [K02990]
- rpsG (GNX18_17960): small subunit ribosomal protein S7 [K02992]
- rpsH (GNX18_18055): small subunit ribosomal protein S8 [K02994]
- rpsI (GNX18_00280): small subunit ribosomal protein S9 [K02996]
